One subsystem of GCA_030296915.1 (dienerlab/2026_strain_course), a genome-scale metabolic model of an organism or community that the file does not name: 6 reactions and 2 genes.

1. Dodecanoyl-[acyl-carrier-protein] hydrolase, EC 3.1.2.21
   H2O + Dodecanoyl-ACP → H+ + ACP + ddca  (cytosol)
   Genes: AP028031_1_1255 or AP028031_1_2258

2. fatty-acyl-ACP hydrolase, EC 3.1.2.14
   H2O + Decanoyl-ACP → H+ + ACP + Decanoate  (cytosol)

3. fatty-acyl-ACP hydrolase, EC 3.1.2.14
   H2O + Myristoyl-ACP → H+ + ACP + Myristic acid  (cytosol)

4. fatty-acyl-ACP hydrolase, EC 3.1.2.14
   H2O + Octanoyl-ACP → H+ + ACP + octanoate  (cytosol)

5. fatty-acyl-ACP hydrolase, EC 3.1.2.14
   H2O + Octadecanoyl-ACP → H+ + ACP + ocdca  (cytosol)

6. RXN-9548, EC 3.1.2.14
   H2O + Stearoyl-[acyl-carrier protein] → H+ + ACP + ocdca  (cytosol)

Genes: AP028031_1_1255, AP028031_1_2258

Subsystem: palmitoleate biosynthesis II (plants and bacteria)